Pyrimidine metabolism in Tetragenococcus halophilus NBRC 12172
Subsystem of KBase model GCF_000283615.1, a genome-scale metabolic model of Tetragenococcus halophilus NBRC 12172. It holds 52 reactions and 37 genes.
The model file names no subsystems; reactions are grouped by the subsystem or pathway that their identifiers have in BiGG, VMH, KEGG or MetaCyc, so a group may be only a fragment of its pathway.

- ATP + CMP + H+ <=> ADP + CDP in the cytosol. ATP:CMP phosphotransferase (EC 2.7.4.14, 2.7.4.25), encoded by TEH_RS09755.
- CDP + trdrd => H2O + dCDP + trdox in the cytosol. 2'-Deoxycytidine diphosphate:oxidized-thioredoxin 2'-oxidoreductase (EC 1.17.4.1), encoded by TEH_RS05250 and TEH_RS05500 and TEH_RS05245.
- ATP + dCDP <=> ADP + dCTP in the cytosol. ATP:dCDP phosphotransferase (EC 2.7.4.6), encoded by TEH_RS00240.
- dCTP + Cytidine <=> CMP + H+ + dCDP in the cytosol. dCTP:cytidine 5'-phosphotransferase (EC 2.7.1.48), encoded by TEH_RS00860.
- ATP + H+ + dCMP <=> ADP + dCDP in the cytosol. ATP:dCMP phosphotransferase (EC 2.7.4.14, 2.7.4.25), encoded by TEH_RS09755.
- Uridine + dCTP <=> H+ + UMP + dCDP in the cytosol. dCTP:uridine 5'-phosphotransferase (EC 2.7.1.48), encoded by TEH_RS00860.
- dATP + Uridine <=> H+ + UMP + dADP in the cytosol. dATP:uridine 5'-phosphotransferase (EC 2.7.1.48), encoded by TEH_RS00860.
- Uridine + TTP <=> H+ + UMP + dTDP in the cytosol. dTTP:uridine 5'-phosphotransferase (EC 2.7.1.48), encoded by TEH_RS00860.
- UTP + Uridine <=> UDP + H+ + UMP in the cytosol. UTP:uridine 5'-phosphotransferase (EC 2.7.1.48), encoded by TEH_RS00860.
- dGTP + Uridine <=> H+ + UMP + dGDP in the cytosol. dGTP:uridine 5'-phosphotransferase (EC 2.7.1.48), encoded by TEH_RS00860.
- GTP + Uridine <=> GDP + H+ + UMP in the cytosol. GTP:uridine 5'-phosphotransferase (EC 2.7.1.48), encoded by TEH_RS00860.
- ATP + Uridine <=> ADP + H+ + UMP in the cytosol. ATP:uridine 5'-phosphotransferase (EC 2.7.1.48), encoded by TEH_RS00860.
- Uridine + dUTP <=> H+ + UMP + dUDP in the cytosol. dUTP:uridine 5'-phosphotransferase (EC 2.7.1.48), encoded by TEH_RS00860.
- ITP + Uridine <=> H+ + IDP + UMP in the cytosol. ITP:uridine 5'-phosphotransferase (EC 2.7.1.48), encoded by TEH_RS00860.
- ITP + Cytidine <=> CMP + H+ + IDP in the cytosol. ITP:cytidine 5'-phosphotransferase (EC 2.7.1.48), encoded by TEH_RS09755.
- dUTP + Cytidine <=> CMP + H+ + dUDP in the cytosol. dUTP:cytidine 5'-phosphotransferase (EC 2.7.1.48), encoded by TEH_RS00860.
- ATP + dUDP <=> ADP + dUTP in the cytosol. ATP:dUDP phosphotransferase (EC 2.7.4.6), encoded by TEH_RS00240.
- H2O + dUTP => PPi + 2 H+ + dUMP in the cytosol. dUTP nucleotidohydrolase (EC 3.6.1.19, 3.6.1.23), encoded by TEH_RS00110.
- ATP + Deoxyuridine <=> ADP + H+ + dUMP in the cytosol. ATP:deoxyuridine 5'-phosphotransferase (EC 2.7.1.21), encoded by TEH_RS00800.
- 5-10-Methylenetetrahydrofolate + dUMP => dTMP + Dihydrofolate in the cytosol. 5,10-Methylenetetrahydrofolate:dUMP C-methyltransferase (EC 2.1.1.45), encoded by TEH_RS07745.
- ATP + Thymidine <=> ADP + H+ + dTMP in the cytosol. ATP:thymidine 5'-phosphotransferase (EC 2.7.1.21), encoded by TEH_RS00800.
- ATP + H+ + dTMP <=> ADP + dTDP in the cytosol. ATP:dTMP phosphotransferase (EC 2.7.4.12, 2.7.4.13, 2.7.4.9), encoded by TEH_RS03420.
- TTP + Cytidine <=> CMP + H+ + dTDP in the cytosol. dTTP:cytidine 5'-phosphotransferase (EC 2.7.1.48), encoded by TEH_RS00860.
- ATP + dTDP <=> ADP + TTP in the cytosol. ATP:dTDP phosphotransferase (EC 2.7.4.6), encoded by TEH_RS00240.
- dGTP + Cytidine <=> CMP + H+ + dGDP in the cytosol. dGTP:cytidine 5'-phosphotransferase (EC 2.7.1.48), encoded by TEH_RS00860.
- dATP + Cytidine <=> CMP + H+ + dADP in the cytosol. dATP:cytidine 5'-phosphotransferase (EC 2.7.1.48), encoded by TEH_RS00860.
- NADPH + H+ + trdox <=> NADP + trdrd in the cytosol. NADPH:oxidized-thioredoxin oxidoreductase (EC 1.6.4.5, 1.8.1.9), encoded by TEH_RS01280 and TEH_RS10090.
- CTP + trdrd => H2O + dCTP + trdox in the cytosol. 2'-Deoxyuridine 5'-triphosphate:oxydized-thioredoxin 2'-oxidoreductase (EC 1.17.4.2), encoded by TEH_RS03465.
- UTP + trdrd => H2O + dUTP + trdox in the cytosol. 2'-Deoxyuridine 5'-triphosphate:oxydized-thioredoxin 2'-oxidoreductase (EC 1.17.4.2), encoded by TEH_RS03465.
- UDP + trdrd => H2O + dUDP + trdox in the cytosol. 2'-Deoxyuridine 5'-diphosphate:oxidized-thioredoxin 2'-oxidoreductase (EC 1.17.4.1), encoded by TEH_RS05250 and TEH_RS05245 and TEH_RS05500.
- ATP + CDP <=> ADP + CTP in the cytosol. ATP:CDP phosphotransferase (EC 2.7.4.6), encoded by TEH_RS00240.
- ATP + NH3 + UTP <=> ADP + Phosphate + CTP + 2 H+ in the cytosol. UTP:ammonia ligase(ADP-forming) (EC 6.3.4.2), encoded by TEH_RS04785.
- H2O + H+ + dCMP => NH3 + dUMP in the cytosol. dCMP aminohydrolase (EC 3.5.4.12), encoded by TEH_RS07025.
- PRPP + Orotate => PPi + H+ + Orotidylic acid in the cytosol. Orotidine-5'-phosphate:diphosphate phospho-alpha-D-ribosyl-transferase (EC 2.4.2.10), encoded by TEH_RS06755.
- H+ + Orotidylic acid => CO2 + UMP in the cytosol. orotidine-5'-phosphate carboxy-lyase (UMP-forming) (EC 4.1.1.23), encoded by TEH_RS06750.
- H2O + S-Dihydroorotate <=> H+ + N-Carbamoyl-L-aspartate in the cytosol. (S)-Dihydroorotate amidohydrolase (EC 3.5.2.3), encoded by TEH_RS06735.
- GTP + Cytidine <=> GDP + CMP + H+ in the cytosol. GTP:cytidine 5'-phosphotransferase (EC 2.7.1.-, 2.7.1.48), encoded by TEH_RS00860.
- H2O + H+ + 5-Methylcytosine => NH3 + Thymine in the cytosol. 5-Methylcytosine aminohydrolase (EC 3.5.4.1), encoded by TEH_RS01075 and TEH_RS01080 and TEH_RS07205 and TEH_RS02600.
- H2O + 2 ATP + L-Glutamine + H2CO3 => 2 ADP + Phosphate + L-Glutamate + 2 H+ + Carbamoylphosphate in the cytosol. hydrogen-carbonate:L-glutamine amido-ligase (ADP-forming, carbamate-phosphorylating) (EC 6.3.5.5), encoded by TEH_RS06745 and TEH_RS06740.
- L-Aspartate + Carbamoylphosphate => Phosphate + H+ + N-Carbamoyl-L-aspartate in the cytosol. Carbamoyl-phosphate:L-aspartate carbamoyltransferase (EC 2.1.3.2), encoded by TEH_RS06730.
- ATP + Cytidine <=> ADP + CMP + H+ in the cytosol. ATP:cytidine 5'-phosphotransferase (EC 2.7.1.-, 2.7.1.213, 2.7.1.48), encoded by TEH_RS00860.
- H2O + H+ + Deoxycytidine => NH3 + Deoxyuridine in the cytosol. Deoxycytidine aminohydrolase (EC 3.5.4.14, 3.5.4.5), encoded by TEH_RS11270 and TEH_RS04545.
- Phosphate + Deoxyuridine <=> Uracil + deoxyribose-1-phosphate in the cytosol. deoxyuridine:orthophosphate 2-deoxy-D-ribosyltransferase (EC 2.4.2.1, 2.4.2.23, 2.4.2.3), encoded by (TEH_RS11240 and TEH_RS11245) or TEH_RS11280.
- Uracil + ribose-5-phosphate => H2O + Pseudouridine 5'-phosphate in the cytosol. uracil hydro-lyase (adding D-ribose 5-phosphate;pseudouridine-5'-phosphate-forming) (EC 3.2.-.-, 4.2.1.70), encoded by (TEH_RS11020 and TEH_RS06265) or (TEH_RS09785 and TEH_RS00560 and TEH_RS06715).
- Uracil + PRPP => PPi + H+ + UMP in the cytosol. UMP:diphosphate phospho-alpha-D-ribosyltransferase (EC 2.4.2.9), encoded by TEH_RS00825 and TEH_RS06720.
- Phosphate + Uridine <=> Uracil + Ribose 1-phosphate in the cytosol. Uridine:phosphate alpha-D-ribosyltransferase (EC 2.4.2.2, 2.4.2.3), encoded by TEH_RS11280.
- Phosphate + Cytidine <=> Cytosine + Ribose 1-phosphate in the cytosol. Cytidine:orthophosphate alpha-D-ribosyltransferase (EC 2.4.2.2), encoded by TEH_RS11280.
- H2O + H+ + Cytosine => NH3 + Uracil in the cytosol. Cytosine aminohydrolase (EC 3.5.4.1), encoded by TEH_RS01075 and TEH_RS01080 and TEH_RS07205 and TEH_RS02600.
- H2O + H+ + Cytidine <=> NH3 + Uridine in the cytosol. Cytidine aminohydrolase (EC 3.5.4.5), encoded by TEH_RS11270 and TEH_RS04545.
- ATP + UDP <=> ADP + UTP in the cytosol. ATP:UDP phosphotransferase (EC 2.7.4.6), encoded by TEH_RS00240.
- H2O + ATP + L-Glutamine + UTP => ADP + Phosphate + L-Glutamate + CTP + 2 H+ in the cytosol. UTP:L-glutamine amido-ligase (ADP-forming) (EC 6.3.4.2), encoded by TEH_RS04785.
- UTP + Cytidine <=> UDP + CMP + H+ in the cytosol. UTP:cytidine 5'-phosphotransferase (EC 2.7.1.48), encoded by TEH_RS00860.

Genes: TEH_RS09755, TEH_RS00240, TEH_RS00860, TEH_RS03465, TEH_RS06750, TEH_RS01075, TEH_RS01080, TEH_RS07205, TEH_RS02600, TEH_RS07025, TEH_RS06755, TEH_RS06735, TEH_RS00800, TEH_RS11020, TEH_RS06265, TEH_RS09785, TEH_RS00560, TEH_RS06715, TEH_RS00825, TEH_RS06720, TEH_RS04785, TEH_RS06730, TEH_RS06745, TEH_RS06740, TEH_RS11280, TEH_RS11270, TEH_RS04545, TEH_RS05250, TEH_RS05500, TEH_RS05245, TEH_RS11240, TEH_RS11245, TEH_RS00110, TEH_RS03420, TEH_RS01280, TEH_RS10090, TEH_RS07745